Sphingolipid metabolism in Asticcacaulis excentricus (strain ATCC 15261 / DSM 4724 / VKM B-1370 / CB 48)
Subsystem of Path2Models BMID000000141197, a genome-scale metabolic model of Asticcacaulis excentricus (strain ATCC 15261 / DSM 4724 / VKM B-1370 / CB 48). It holds 3 reactions and 11 genes.
The model assigns no subsystems; reactions are grouped by the KEGG pathway of their KEGG reaction, so a group may be only a fragment of its pathway. Arrows are two-way because the pipeline did not curate directions.

reaction | equation | compartment | EC | gene rule | PMID
MNXR54757_i: Digalactosylceramide galactohydrolase | H2O + lactosyl-N-acylsphingosine <=> D-galactosyl-N-acylsphingosine + D-galactopyranose | intracellular | 3.2.1.22 | Astex_1018 or Astex_2589 | -
MNXR59478_i: R06099 | H2O + lactosyl-N-acylsphingosine <=> beta-D-glucosyl-(1<->1)-ceramide + D-galactopyranose | intracellular | 3.2.1.23 | Astex_1225 or Astex_1226 or Astex_1929 or Astex_2602 or Astex_3207 or Astex_3400 or Astex_3600 or Astex_3604 or Astex_3614 | -
MNXR57570_i: UDP-galactose:beta-D-glucosyl-(1<->1)-ceramide beta-1,4-galactosyltransferase | H(+) + UDP + lactosyl-N-acylsphingosine <=> beta-D-glucosyl-(1<->1)-ceramide + UDP-alpha-D-galactose | intracellular | 2.4.1.274, 2.4.1.275 | Astex_1225 or Astex_1226 or Astex_1929 or Astex_2602 or Astex_3207 or Astex_3400 or Astex_3600 or Astex_3604 or Astex_3614 | -